Aliivibrio_salmonicida_A_NWS_MAG_00012_testmultiplegenomes (TheMEMOLab/SalmonMicrobialGenomeAtlas_SMGA): Tyrosine metabolism
Organism: Aliivibrio salmonicida
6 reactions and 8 genes.

1. Arogenate dehydrogenase (NAD+)
   L-Arogenate + NAD+ <=> CO2 + NADH + L-tyrosine  (cytosol)
   Genes: Aliivibrio_salmonicida_A_NWS_MAG_00012__testmultiplegenomes.RAST.CDS.1667

2. 2-iminoacetate synthase
   S-Adenosyl-L-methionine + NADPH + L-tyrosine <=> 5-Deoxyadenosine + H+ + Iminoglycine + L-methionine + NADP+ + p-Cresol  (cytosol)
   Genes: Aliivibrio_salmonicida_A_NWS_MAG_00012__testmultiplegenomes.RAST.CDS.1792

3. Tyrosine Transaminase, EC 2.6.1.1, 2.6.1.5, 2.6.1.57
   2-Oxoglutarate + L-tyrosine <=> 3-(4-hydroxyphenyl)pyruvate + L-glutamate  (cytosol)
   Genes: Aliivibrio_salmonicida_A_NWS_MAG_00012__testmultiplegenomes.RAST.CDS.527 or Aliivibrio_salmonicida_A_NWS_MAG_00012__testmultiplegenomes.RAST.CDS.486 or Aliivibrio_salmonicida_A_NWS_MAG_00012__testmultiplegenomes.RAST.CDS.1087 or Aliivibrio_salmonicida_A_NWS_MAG_00012__testmultiplegenomes.RAST.CDS.2373

4. prephenate dehydrogenase, EC 1.3.1.12
   NAD+ + Prephenate => 3-(4-hydroxyphenyl)pyruvate + CO2 + NADH  (cytosol)
   Genes: Aliivibrio_salmonicida_A_NWS_MAG_00012__testmultiplegenomes.RAST.CDS.1667 or Aliivibrio_salmonicida_A_NWS_MAG_00012__testmultiplegenomes.RAST.CDS.2727

5. PrephenateNADP+ oxidoreductase(decarboxylating), EC 1.3.1.13
   NADP+ + Prephenate => 3-(4-hydroxyphenyl)pyruvate + CO2 + NADPH  (cytosol)
   Genes: Aliivibrio_salmonicida_A_NWS_MAG_00012__testmultiplegenomes.RAST.CDS.1667

6. S-Formylglutathione Hydralase
   S-formylglutathionate(1-) + H2O => Formate + Reduced glutathione + H+  (cytosol)
   Genes: Aliivibrio_salmonicida_A_NWS_MAG_00012__testmultiplegenomes.RAST.CDS.1397